Methionine metabolism in Chlamydomonas reinhardtii
Subsystem of model_alt (HerbertYao/algal-pcFBA), a genome-scale metabolic model of Chlamydomonas reinhardtii. It holds 23 reactions and 20 genes.

- S-Adenosyl-L-homocysteine + H2O + 4.2735 enzyme_ADSH <=> Adenosine + L-Homocysteine + 4.2735 enzyme_ADSH_rev in the cytosol. adenosylhomocysteinase, encoded by Cre03.g204250.t1.2 [Cre03.g204250].
- S-Adenosyl-L-homocysteine [mitochondria] + H2O [mitochondria] + 4.2735 enzyme_ADSHm [cytosol] <=> Adenosine [mitochondria] + L-Homocysteine [mitochondria] + 4.2735 enzyme_ADSHm_rev [cytosol]. adenosylhomocysteinase, mitochondria (EC 3.3.1.1), encoded by Cre03.g204250.t1.2 [Cre03.g204250].
- H+ [mitochondria] + L-Homocysteine [mitochondria] + 5-Methyltetrahydropteroyltri-L-glutamate [mitochondria] + 4.2735 enzyme_MS [cytosol] => Tetrahydropteroyltri-L-glutamate [mitochondria] + L-Methionine [mitochondria] + 4.2735 enzyme_MS_rev [cytosol]. 5-methyltetrahydropteroyltriglutamate---homocysteine S-methyltransferase (EC 2.1.1.14), encoded by Cre03.g180750.t1.2 [Cre03.g180750].
- ATP [mitochondria] + H2O [mitochondria] + L-Methionine [mitochondria] + 4.2735 enzyme_MATm [cytosol] => S-Adenosyl-L-methionine [mitochondria] + H+ [mitochondria] + Phosphate [mitochondria] + Diphosphate [mitochondria] + 4.2735 enzyme_MATm_rev [cytosol]. methionine adenosyltransferase, mitochondria (EC 2.5.1.6), encoded by Cre06.g250200.t1.2 [Cre06.g250200].
- S-Adenosyl-L-methionine [nucleus] + DNA cytosine [nucleus] + 4.2735 enzyme_DMT [cytosol] => S-Adenosyl-L-homocysteine [nucleus] + DNA 5-methylcytosine [nucleus] + H+ [nucleus] + 4.2735 enzyme_DMT_rev [cytosol]. DNA (cytosine-5-)-methyltransferase (EC 2.1.1.37), encoded by Cre10.g461750.t1.1 [Cre10.g461750] or Cre12.g484600.t1.2 [Cre12.g484600].
- S-Adenosylmethioninamine [mitochondria] + Putrescine [mitochondria] + 4.2735 enzyme_APAPTm [cytosol] => 5-Methylthioadenosine [mitochondria] + H+ [mitochondria] + Spermidine [mitochondria] + 4.2735 enzyme_APAPTm_rev [cytosol]. S-adenosylmethioninamine:putrescine 3-aminopropyltransferase, mitochondria (EC 2.5.1.16), encoded by Cre12.g558450.t1.2 [Cre12.g558450].
- 5-Methylthio-5-deoxy-D-ribulose 1-phosphate <=> 2,3-diketo-5-methylthio-1-phosphopentane + H2O in the cytosol. S-Methyl-5-thio-D-ribulose-1-phosphate hydro-lyase, no gene assigned.
- 2,3-diketo-5-methylthio-1-phosphopentane + 4.2735 enzyme_ACRS => 2-Hydroxy-3-keto-5-methylthiopentenyl-1-phosphate + H+ + 4.2735 enzyme_ACRS_rev in the cytosol. acireductone synthase (EC 3.1.3.77, 5.3.2.5), encoded by Cre01.g016528.t1.1 [Cre01.g016528].
- 2-Hydroxy-3-keto-5-methylthiopentenyl-1-phosphate + H2O + 4.2735 enzyme_ACRSP => 1,2-Dihydroxy-5-(methylthio)pent-1-en-3-one + Phosphate + 4.2735 enzyme_ACRSP_rev in the cytosol. acireductone synthase, phosphate forming, encoded by Cre01.g016528.t1.1 [Cre01.g016528].
- 1,2-Dihydroxy-5-(methylthio)pent-1-en-3-one + O2 + 4.2735 enzyme_ACDO => 2-Keto-4-methylthiobutyric acid + Formate + H+ + 4.2735 enzyme_ACDO_rev in the cytosol. acireductone dioxygenase (EC 1.13.11.54), encoded by Cre12.g542850.t1.2 [Cre12.g542850].
- 2-Keto-4-methylthiobutyric acid + L-Glutamate => 2-Oxoglutarate + L-Methionine in the cytosol. methionine-oxoglutarate transaminase, no gene assigned.
- ATP + H2O + L-Methionine + 4.2735 enzyme_MAT => S-Adenosyl-L-methionine + Phosphate + Diphosphate + 4.2735 enzyme_MAT_rev in the cytosol. methionine adenosyltransferase, encoded by Cre06.g250200.t1.2 [Cre06.g250200].
- S-Adenosyl-L-methionine + 4.2735 enzyme_ACPCS => 1-Aminocyclopropane-1-carboxylate + 5-Methylthioadenosine + H+ + 4.2735 enzyme_ACPCS_rev in the cytosol. 1-aminocyclopropane-1-carboxylate synthase (EC 4.4.1.14), encoded by Cre06.g306400.t1.2 [Cre06.g306400].
- 5-Methylthioadenosine + Phosphate + 4.2735 enzyme_M5TAP => 5-Methylthio-5-deoxy-D-ribose 1-phosphate + Adenine + 4.2735 enzyme_M5TAP_rev in the cytosol. S-methyl-5'-thioadenosine phosphorylase, encoded by Cre08.g363300.t1.2 [Cre08.g363300].
- 5-Methylthio-5-deoxy-D-ribose 1-phosphate + 4.2735 enzyme_M5TRPI => 5-Methylthio-5-deoxy-D-ribulose 1-phosphate + 4.2735 enzyme_M5TRPI_rev in the cytosol. S-methyl-5-thioribose-1-phosphate isomerase, encoded by Cre16.g687518.t1.1 [Cre16.g687518] or Cre16.g673550.t1.1 [Cre16.g673550].
- 5-Methylthioadenosine + H2O + 4.2735 enzyme_MTAN => 5-Methylthio-D-ribose + Adenine + 4.2735 enzyme_MTAN_rev in the cytosol. methylthioadenosine nucleosidase - adenosylhomocysteine nucleosidase (EC 3.2.2.16, 3.2.2.9), encoded by Cre03.g162550.t1.1 [Cre03.g162550].
- 5-Methylthio-D-ribose + ATP + 4.2735 enzyme_M5TRK => 5-Methylthio-5-deoxy-D-ribose 1-phosphate + ADP + H+ + 4.2735 enzyme_M5TRK_rev in the cytosol. S-methyl-5-thioribose kinase, encoded by Cre16.g673550.t1.1 [Cre16.g673550].
- S-Adenosyl-L-methionine + H+ + 4.2735 enzyme_AMCL => S-Adenosylmethioninamine + CO2 + 4.2735 enzyme_AMCL_rev in the cytosol. S-adenosyl-L-methionine carboxy-lyase, encoded by Cre03.g205900.t1.2 [Cre03.g205900].
- S-Adenosylmethioninamine + Putrescine + 4.2735 enzyme_APAPT => 5-Methylthioadenosine + H+ + Spermidine + 4.2735 enzyme_APAPT_rev in the cytosol. S-adenosylmethioninamine:putrescine 3-aminopropyltransferase, encoded by Cre12.g558450.t1.2 [Cre12.g558450].
- ATP + L-Methionine + tRNA(Met) + 4.2735 enzyme_METTL => AMP + H+ + L-Methionyl-tRNA (Met) + Diphosphate + 4.2735 enzyme_METTL_rev in the cytosol. methionine---tRNA ligase, encoded by Cre12.g487100.t1.2 [Cre12.g487100] or Cre02.g087950.t1.2 [Cre02.g087950].
- 10-Formyltetrahydrofolate + L-Methionyl-tRNA (Met) + 4.2735 enzyme_METTF => N-Formylmethionyl-tRNA + H+ + 5,6,7,8-Tetrahydrofolate + 4.2735 enzyme_METTF_rev in the cytosol. methionyl-tRNA formyltransferase, encoded by Cre12.g560550.t1.1 [Cre12.g560550] or Cre09.g392729.t1.1 [Cre09.g392729].
- H2O + L-Methionyl-tRNA (Met) + 4.2735 enzyme_METTAH => L-Methionine + tRNA(Met) + 4.2735 enzyme_METTAH_rev in the cytosol. Methionine-tRNA aminoacylhydrolase, encoded by Cre17.g747297.t1.1 [Cre17.g747297] or Cre02.g076600.t1.2 [Cre02.g076600].
- 1,2-Dihydroxy-5-(methylthio)pent-1-en-3-one + O2 + 4.2735 enzyme_ACDO_co => 3-(Methylthio)propionic acid + Carbon monoxide + Formate + H+ + 4.2735 enzyme_ACDO_co_rev in the cytosol. acireductone dioxygenase, CO forming, encoded by Cre12.g542850.t1.2 [Cre12.g542850].

Genes: Cre03.g204250.t1.2, Cre12.g542850.t1.2, Cre06.g306400.t1.2, Cre01.g016528.t1.1, Cre10.g461750.t1.1, Cre12.g484600.t1.2, Cre08.g363300.t1.2, Cre16.g673550.t1.1, Cre16.g687518.t1.1, Cre06.g250200.t1.2, Cre12.g560550.t1.1, Cre09.g392729.t1.1, Cre12.g487100.t1.2, Cre02.g087950.t1.2, Cre03.g180750.t1.2, Cre17.g747297.t1.1, Cre02.g076600.t1.2, Cre03.g205900.t1.2, Cre12.g558450.t1.2, Cre03.g162550.t1.1